Nucleotides and nucleic acids in an organism or community that the file does not name
Subsystem of SRR9220025.asm1 (Gibbons-Lab/2021_microbiome_course_data), a genome-scale metabolic model of an organism or community that the file does not name. It holds 14 reactions and 8 genes.
The model file names no subsystems; reactions are grouped by the subsystem or pathway that their identifiers have in BiGG, VMH, KEGG or MetaCyc, so a group may be only a fragment of its pathway.

1. 3  nucleotidase  3  AMP, EC 3.1.3.6
   3 AMP + H2O ⇌ Adenosine + Phosphate  (cytosol)
   Genes: k141_40_2
   Rhea 27898, 27899; KEGG R01562; MetaNetX MNXR94935

2. 3  nucleotidase  3  UMP, EC 3.1.3.6
   3 UMP + H2O ⇌ Phosphate + Uridine  (cytosol)
   Genes: k141_40_2
   Rhea 27890, 27891; KEGG R01877; MetaNetX MNXR94932

3. 3  nucleotidase  3  cMP, EC 3.1.3.6
   3 CMP + H2O ⇌ Cytidine + Phosphate  (cytosol)
   Genes: k141_40_2
   Rhea 27894, 27895; KEGG R02370; MetaNetX MNXR94934

4. 3  nucleotidase  guanosine 3  phosphate, EC 3.1.3.6
   Guanosine 3 phosphate + H2O ⇌ Guanosine + Phosphate  (cytosol)
   Genes: k141_40_2
   Rhea 27862, 27863; KEGG R02148; MetaNetX MNXR94936

5. Deoxycytidine kinase, EC 2.7.1.145, 2.7.1.213, 2.7.1.74
   ATP + Deoxycytidine → ADP + DCMP + H+  (cytosol)
   Genes: k141_65_8
   Rhea 46040, 46041; KEGG R01666; MetaNetX MNXR95433

6. Deoxyinosine kinase
   ATP + Deoxyinosine → ADP + DIMP C10H12N4O7P + H+  (cytosol)
   Genes: k141_65_61
   MetaNetX MNXR97464

7. NAD kinase  GTP, EC 2.7.1.23
   GTP + NAD+ → GDP + H+ + NADP+  (cytosol)
   Genes: k141_46_45
   MetaNetX MNXR101883

8. NAD kinase  dATP, EC 2.7.1.23
   DATP + NAD+ → DADP + H+ + NADP+  (cytosol)
   Genes: k141_46_45
   MetaNetX MNXR101884

9. NAD kinase  dGTP, EC 2.7.1.23
   DGTP + NAD+ → DGDP + H+ + NADP+  (cytosol)
   Genes: k141_46_45
   MetaNetX MNXR101885

10. NAD kinase  dCTP, EC 2.7.1.23
   DCTP + NAD+ → DCDP + H+ + NADP+  (cytosol)
   Genes: k141_46_45
   MetaNetX MNXR101886

11. NAD kinase  dTTP, EC 2.7.1.23
   DTTP + NAD+ → DTDP + H+ + NADP+  (cytosol)
   Genes: k141_46_45
   MetaNetX MNXR101887

12. Phosphoribosylformylglycinamidine synthase, EC 6.3.5.3
   ATP + N2-Formyl-N1-(5-phospho-D-ribosyl)glycinamide + L-Glutamine + H2O → ADP + 2-(Formamido)-N1-(5-phospho-D-ribosyl)acetamidine + L-Glutamate + 2 H+ + Phosphate  (cytosol)
   Genes: k141_28_35 and k141_28_36 and k141_28_37
   Rhea 17129, 17130; MetaNetX MNXR138721

13. Phosphoribosylaminoimidazole synthetase, EC 6.3.3.1
   ATP + 2-(Formamido)-N1-(5-phospho-D-ribosyl)acetamidine → ADP + 5-amino-1-(5-phospho-D-ribosyl)imidazole + H+ + Phosphate  (cytosol)
   Genes: k141_28_39
   Rhea 23032, 23033; MetaNetX MNXR138720

14. Uricase, EC 1.7.3.3
   2 H2O + O2 + Urate → Allantoin + CO2 + Hydrogen peroxide  (cytosol)
   Rhea 30651, 30652; MetaNetX MNXR105159

Genes: k141_40_2, k141_65_8, k141_65_61, k141_46_45, k141_28_39, k141_28_35, k141_28_36, k141_28_37